AGORA 1.03 Clostridium nexile DSM 1787: Pyrimidine catabolism
Organism: Clostridium nexile DSM 1787
6 reactions and 5 genes.

1. Cytidine Deaminase, EC 3.5.4.5
   Cytidine + H2O + H+ => Ammonium + Uridine  (cytosol)
   Genes: 500632.7.peg.2038

2. Pyrimidine-Nucleoside Phosphorylase (Uracil), EC 2.4.2.2, 2.4.2.3
   phosphate + Uridine <=> alpha-D-Ribose 1-phosphate + uracil  (cytosol)
   Genes: 500632.7.peg.2036

3. DCMP Deaminase, EC 3.5.4.12
   dCMP + H2O + H+ <=> dUMP + Ammonium  (cytosol)
   Genes: 500632.7.peg.1919

4. Deoxycytidine Deaminase, EC 3.5.4.5
   Deoxycytidine + H2O + H+ => Deoxyuridine + Ammonium  (cytosol)
   Genes: 500632.7.peg.2038

5. DUTP Diphosphatase, EC 3.6.1.-, 3.6.1.23, 3.6.1.9
   dUTP + H2O => dUMP + H+ + Diphosphate  (cytosol)
   Genes: 500632.7.peg.2370

6. P1,P4-Bis(5-nucleosyl)-tetraphosphate nucleotidohydrolase
   H2O + P1,P4-Bis(5-uridyl) tetraphosphate; UppppU <=> 2 H+ + UMP + UTP  (cytosol)
   Genes: 500632.7.peg.1827